One subsystem of Gut microbiome atlas model msp_0065, a genome-scale metabolic model of [Ruminococcus] sp. CAG:17 / Blautia sp. 2789STDY5608880 (metagenomic species pangenome msp_0065): 4 reactions.
The model file names no subsystems; reactions are grouped by the subsystem or pathway that their identifiers have in BiGG, VMH, KEGG or MetaCyc, so a group may be only a fragment of its pathway.

- H+ + 4-Hydroxybenzoate -> CO2 + Phenol in the cytosol. 4-Hydroxybenzoate carboxy-lyase (EC 4.1.1.61), no gene assigned.
- H2O + Benzoyl phosphate -> Phosphate + 2 H+ + Benzoate in the cytosol. Benzoyl phosphate phosphohydrolase (EC 3.6.1.7), no gene assigned.
- NADPH + H+ + Chinone -> NADP + Quinol in the cytosol. NADPH:p-benzoquinone oxidoreductase (EC 1.6.5.6, 1.6.5.2), no gene assigned.
- H2O + Benzamide -> NH3 + Benzoate in the cytosol. Acylamide aminohydrolase (EC 3.5.1.4), no gene assigned.

Subsystem: Aminobenzoate degradation